Propanoate metabolism in Ligilactobacillus salivarius
Subsystem of 1624.0 (lanl/friendlyNets), a genome-scale metabolic model of Ligilactobacillus salivarius. It holds 3 reactions and 5 genes.
The model file names no subsystems; reactions are grouped by the subsystem or pathway that their identifiers have in BiGG, VMH, KEGG or MetaCyc, so a group may be only a fragment of its pathway.

1. propanoyl-CoA:formate C-propanoyltransferase, EC 2.3.1.-, 2.3.1.54
   2-Oxobutyrate + CoA <=> Formate + Propionyl-CoA  (cytosol)
   Genes: WP_003699486.1

2. propanoyl-CoA:phosphate propanoyltransferase, EC 2.3.1.-, 2.3.1.222, 2.3.1.8
   Phosphate + Propionyl-CoA <=> Propionyl phosphate + CoA  (cytosol)
   Genes: WP_003700600.1

3. Propane-1,3-diol:NAD+ 1-oxidoreductase, EC 1.1.1.1, 1.1.1.202
   Propanal + NADH + H+ <=> Optal + NAD  (cytosol)
   Genes: WP_003699427.1 or WP_003699301.1 or WP_003700917.1

Genes: WP_003699486.1, WP_003700600.1, WP_003699427.1, WP_003699301.1, WP_003700917.1